One subsystem of v4.1.2 (Halion1/dFBA-Y.lipo), a genome-scale metabolic model of Yarrowia lipolytica: 22 reactions and 15 genes.

- ATP + N-acetyl-L-glutamate -> ADP + N-acetyl-L-gamma-glutamyl phosphate in the mitochondrion. acetylglutamate kinase (EC 1.2.1.38, 2.7.2.8), encoded by YALI0B17666g. Reaction included due to orthology and bidirectional BLAST with S. cerevisiae gene, added by getModelFromHomology
- H+ + N-acetyl-L-gamma-glutamyl phosphate + NADPH -> 2-acetamido-5-oxopentanoate + NADP(+) + phosphate in the mitochondrion. N-acetyl-g-glutamyl-phosphate reductase (EC 1.2.1.38, 2.7.2.8), encoded by YALI0B17666g. Reaction included due to orthology and bidirectional BLAST with S. cerevisiae gene, added by getModelFromHomology
- 2-acetamido-5-oxopentanoate + L-glutamate -> 2-oxoglutarate + N(2)-acetyl-L-ornithine in the mitochondrion. acteylornithine transaminase (EC 2.6.1.11), encoded by YALI0D22847g. Reaction included due to orthology and bidirectional BLAST with S. cerevisiae gene, added by getModelFromHomology
- 2-oxoglutarate + L-alanine <-> L-glutamate + pyruvate in the mitochondrion. L-alanine transaminase (EC 2.6.1.2), encoded by YALI0D06325g. Reaction included due to orthology and bidirectional BLAST with S. cerevisiae gene, added by getModelFromHomology
- L-glutamate + oxaloacetate -> 2-oxoglutarate + L-aspartate in the mitochondrion. aspartate transaminase (EC 2.6.1.1), encoded by YALI0B02178g or YALI0F29337g. PMID 1482685. Reaction included due to orthology with S. cerevisiae gene
- 2-oxoglutarate + erythro-4-hydroxy-L-glutamic acid -> L-glutamate + 4-hydroxy-2-oxoglutarate in the mitochondrion. L-erythro-4-hydroxyglutamate:2-oxoglutarate aminotransferase (EC 2.6.1.1), encoded by YALI0B02178g or YALI0F29337g. Reaction included due to orthology with S. cerevisiae gene
- acetyl-CoA + L-glutamate -> CoA + H+ + N-acetyl-L-glutamate in the mitochondrion. N-acteylglutamate synthase (EC 2.3.1.1, 2.3.1.35), encoded by YALI0E13057g. Reaction included due to bidirectional BLAST with S. cerevisiae gene, added by getModelFromHomology
- L-glutamate + N(2)-acetyl-L-ornithine -> N-acetyl-L-glutamate + ornithine in the mitochondrion. ornithine transacetylase (EC 2.3.1.1, 2.3.1.35), encoded by YALI0E13057g. Reaction included due to bidirectional BLAST with S. cerevisiae gene, added by getModelFromHomology
- 3 H+ + H2O + urea-1-carboxylic acid -> 2 ammonium + 2 CO2 in the cytoplasm. allophanate hydrolase (EC 3.5.1.54, 6.3.4.6), encoded by YALI0B14619g or YALI0E07271g or YALI0E35156g. Closed in the default model.
- H2O + L-arginine -> ornithine + urea in the cytoplasm. arginase (EC 3.5.3.1), encoded by YALI0E07535g. Reaction included due to orthology and bidirectional BLAST with S. cerevisiae gene, added by getModelFromHomology
- carbamoyl phosphate + ornithine -> H+ + L-citrulline + phosphate in the cytoplasm. ornithine carbamoyltransferase (EC 2.1.3.3), encoded by YALI0D14894g. Reaction included due to orthology and bidirectional BLAST with S. cerevisiae gene, added by getModelFromHomology
- ATP + L-aspartate + L-citrulline <-> (N(omega)-L-arginino)succinic acid + AMP + diphosphate + H+ in the cytoplasm. argininosuccinate synthase (EC 6.3.4.5), no gene assigned. PMID 35347. Identified by MENECO to produce biomass components
- (N(omega)-L-arginino)succinic acid <-> fumarate + L-arginine in the cytoplasm. argininosuccinate lyase (EC 4.3.2.1), encoded by YALI0D26367g. Reaction included due to orthology and bidirectional BLAST with S. cerevisiae gene, added by getModelFromHomology
- ATP + bicarbonate + urea -> ADP + H+ + phosphate + urea-1-carboxylic acid in the cytoplasm. urea carboxylase (EC 3.5.1.54, 6.3.4.6), encoded by YALI0B14619g or YALI0E07271g or YALI0E35156g. Closed in the default model.
- 2-oxoglutarate + L-aspartate <-> L-glutamate + oxaloacetate in the cytoplasm. aspartate transaminase (EC 2.6.1.1), encoded by YALI0B02178g or YALI0F29337g. PMID 1859361. Reaction included due to bidirectional BLAST with S. cerevisiae gene, added by getModelFromHomology
- H2O + L-glutamate + NAD -> 2-oxoglutarate + ammonium + H+ + NADH in the cytoplasm. glutamate dehydrogenase (NAD) (EC 1.4.1.2), encoded by YALI0E09603g. PMID 14554197. Reaction included due to orthology and bidirectional BLAST with S. cerevisiae gene, added by getModelFromHomology
- 2-oxoglutarate + ammonium + H+ + NADPH -> H2O + L-glutamate + NADP(+) in the cytoplasm. glutamate dehydrogenase (NADP) (EC 1.4.1.4), encoded by YALI0F17820g. Reaction included due to orthology and bidirectional BLAST with S. cerevisiae gene, added by getModelFromHomology
- ammonium + ATP + L-glutamate -> ADP + H+ + L-glutamine + phosphate in the cytoplasm. glutamine synthetase (EC 6.3.1.2), encoded by YALI0F00506g. PMID 9611819. Reaction included due to bidirectional BLAST with S. cerevisiae gene, added by getModelFromHomology
- 2-oxoglutarate + erythro-4-hydroxy-L-glutamic acid -> L-glutamate + 4-hydroxy-2-oxoglutarate in the cytoplasm. L-erythro-4-hydroxyglutamate:2-oxoglutarate aminotransferase (EC 2.6.1.1), encoded by YALI0B02178g or YALI0F29337g. Reaction included due to bidirectional BLAST with S. cerevisiae gene, added by getModelFromHomology
- 2-oxoglutarate + L-aspartate <-> L-glutamate + oxaloacetate in the peroxisome. aspartate transaminase (EC 2.6.1.1), encoded by YALI0B02178g or YALI0F29337g. PMID 9288922. Reaction included due to bidirectional BLAST with S. cerevisiae gene, added by getModelFromHomology
- 3-(4-hydroxyphenyl)pyruvate + L-glutamate -> 2-oxoglutarate + L-tyrosine in the peroxisome. tyrosine transaminase (EC 2.6.1.1), encoded by YALI0B02178g or YALI0F29337g. Reaction included due to bidirectional BLAST with S. cerevisiae gene, added by getModelFromHomology
- 2-oxoglutarate + erythro-4-hydroxy-L-glutamic acid -> 4-hydroxy-2-oxoglutarate + L-glutamate in the peroxisome. L-erythro-4-hydroxyglutamate:2-oxoglutarate aminotransferase (EC 2.6.1.1), encoded by YALI0B02178g or YALI0F29337g. Reaction included due to bidirectional BLAST with S. cerevisiae gene, added by getModelFromHomology

Subsystem: Arginine biosynthesis